# Selenocompound metabolism - Flavobacterium psychrophilum V4-24
KEGG pathway fpw00450
Organism: Flavobacterium psychrophilum V4-24 (Prokaryotes > Bacteria > Bacteroidota > Flavobacterium)
Genes are placed on KEGG's reference pathway by orthology. The organism may not use every step.
Only part of this genome's gene assignments is listed here.
Class: Metabolism > Metabolism of other amino acids

## Reactions
L-Selenocysteine => L-Alanine + Hydrogen selenide. L-Selenocysteine + Reduced acceptor <=> Hydrogen selenide + L-Alanine + Acceptor (R03599, EC 4.4.1.16). Catalysed by cysteine desulfurase / selenocysteine lyase: IA04_11735.
Se-Methyl-L-selenocysteine => Methaneselenol. Se-Methyl-L-selenocysteine + H2O <=> Pyruvate + Ammonia + Methaneselenol (R09366, EC 4.4.1.1). Catalysed by cystathionine gamma-lyase: IA04_01665.
L-Selenomethionine => Methaneselenol. L-Selenomethionine + H2O <=> Methaneselenol + Ammonia + 2-Oxobutanoate (R04770, EC 4.4.1.1, 4.4.1.11). Catalysed by cystathionine gamma-lyase: IA04_01665; methionine-gamma-lyase: IA04_08340.
L-Selenomethionine => Selenomethionyl-tRNA(Met). ATP + L-Selenomethionine + tRNA(Met) <=> AMP + Diphosphate + Selenomethionyl-tRNA(Met) (R04773, EC 6.1.1.10). Catalysed by methionyl-tRNA synthetase: IA04_00210.
Selenite => Hydrogen selenide. Hydrogen selenide + 3 NADP+ + 3 H2O <=> Selenite + 3 NADPH + 5 H+ (R03596, EC 1.8.1.9). Catalysed by thioredoxin reductase (NADPH): IA04_02995, IA04_08010.
Methylselenic acid => Methaneselenol. 2 NADPH + 2 H+ + Methylselenic acid <=> 2 NADP+ + 2 H2O + Methaneselenol (R09372, EC 1.8.1.9). Catalysed by thioredoxin reductase (NADPH): IA04_02995, IA04_08010.
